2-Acyl-sn-glycero-3-phosphoethanolamine (N-C16:0) metabolism (SMP0691985)

Organism: Aquifex aeolicus
Category: Metabolite Pathway / Metabolic
Propagated by homology from SMP0653518

Description:
The metabolism of 1-Acyl-sn-glycero-3-phosphoethanolamine compounds represents a tightly coordinated sequence of biosynthetic and degradative processes that connect lipid metabolism with central carbon pathways such as glycolysis. The pathway typically begins with the formation of glycerol 3-phosphate, generated through the NADPH-dependent reduction of dihydroxyacetone phosphate (DHAP) by glycerol-3-phosphate dehydrogenase, linking the lipid pathway to glycolytic intermediates. This glycerol 3-phosphate then serves as a foundational scaffold for phospholipid biosynthesis. In the first acylation step, glycerol-3-phosphate acyltransferase transfers an acyl group from a corresponding acyl-CoA (such as lauroyl-, myristoyl-, or palmitoyl-CoA) to the sn-1 position, producing a lysophosphatidic acid (LysoPA) species. A second acyl chain, typically unsaturated, is added at the sn-2 position by 1-acylglycerol-3-phosphate O-acyltransferase, forming a fully acylated phosphatidic acid (PA). This PA is then activated by CDP-diglyceride synthetase using cytidine triphosphate (CTP) to yield CDP-diacylglycerol (CDP-DG), a key intermediate in the biosynthesis of phospholipids. Through the action of phosphatidylserine synthase, L-serine is incorporated to form phosphatidylserine (PS), which is subsequently decarboxylated by phosphatidylserine decarboxylase to produce phosphatidylethanolamine (PE). This PE can then undergo N-acylation of its ethanolamine headgroup, catalyzed by phospholipase A1, which transfers an additional acyl group (often saturated) from an acyl-CoA to form 1-Acyl-sn-glycero-3-phosphoethanolamine (N-acyl-PE). At this point, the N-acyl-PE molecule may function as a membrane-associated signaling or structural lipid. However, it can also be routed back into central metabolism. Glycerophosphoryl diester phosphodiesterase hydrolyzes the compound to yield 1-acyl-sn-glycerol 3-phosphate, ethanolamine, and a proton. The liberated ethanolamine is further catabolized by ethanolamine ammonia-lyase, which converts it into acetaldehyde and ammonia. Acetaldehyde is then oxidized by acetaldehyde dehydrogenase in the presence of NAD⁺ and Coenzyme A to form acetyl-CoA, a core metabolic intermediate that feeds directly into the TCA cycle or glycolysis via the acetyl-CoA.